P. vulgatus ATCC 8482 (complicatedZ/CGP): Galactose metabolism
Organism: an organism or community that the file does not name
10 reactions and 13 genes.
The model file names no subsystems; reactions are grouped by the subsystem or pathway that their identifiers have in BiGG, VMH, KEGG or MetaCyc, so a group may be only a fragment of its pathway.

1. ATP:D-tagatose-6-phosphate 1-phosphotransferase, EC 2.7.1.11, 2.7.1.144, 2.7.1.56
   ATP + D-Tagatose 6-phosphate => ADP + H+ + D-Tagatose 1,6-biphosphate  (cytosol)
   Genes: AOEDCJNG_02041 or AOEDCJNG_01078 or AOEDCJNG_02005

2. Protein-N(pai)-phosphohistidine:sugar N(pai)-phosphotransferase, EC 2.7.1.69
   Dulcose + Protein N-pros-phosphohistidine <=> Galactitol 1-phosphate + Protein histidine  (cytosol)
   Genes: AOEDCJNG_01869

3. N-Acetyl-D-galactosamine 6-phosphate amidohydrolase, EC 3.5.1.25
   H2O + N-Acetyl-D-galactosamine 6-phosphate <=> Acetate + D-Galactosamine 6-phosphate  (cytosol)
   Genes: AOEDCJNG_00060

4. a-galactosidase (stachyose), EC 3.2.1.22
   H2O + Stachyose => Galactose + Melitose  (cytosol)
   Genes: AOEDCJNG_00669 or AOEDCJNG_00766 or AOEDCJNG_00776

5. melibiose galactohydrolase, EC 3.2.1.22
   H2O + Melibiose <=> D-Glucose + Galactose  (cytosol)
   Genes: AOEDCJNG_00669 or AOEDCJNG_00766 or AOEDCJNG_00776

6. ATP:D-galactose 1-phosphotransferase, EC 2.7.1.6
   ATP + Galactose => ADP + H+ + D-Galactose 1-phosphate  (cytosol)
   Genes: AOEDCJNG_02400

7. Raffinose galactohydrolase, EC 3.2.1.22
   H2O + Melitose => Sucrose + Galactose  (cytosol)
   Genes: AOEDCJNG_00669 or AOEDCJNG_00766 or AOEDCJNG_00776

8. rxn03838, EC 3.2.1.22
   H2O + Manninotriose => Galactose + Melibiose  (cytosol)
   Genes: AOEDCJNG_00669 or AOEDCJNG_00766 or AOEDCJNG_00776

9. UDPglucose 4-epimerase, EC 5.1.3.2
   UDP-glucose <=> UDP-galactose  (cytosol)
   Genes: AOEDCJNG_04143 or AOEDCJNG_04009 or AOEDCJNG_03052

10. UDP-D-galactopyranose furanomutase, EC 5.4.99.9
   UDP-galactose <=> UDP-D-galacto-1,4-furanose  (cytosol)
   Genes: AOEDCJNG_01102

Genes: AOEDCJNG_02041, AOEDCJNG_01078, AOEDCJNG_02005, AOEDCJNG_01102, AOEDCJNG_01869, AOEDCJNG_00669, AOEDCJNG_00766, AOEDCJNG_00776, AOEDCJNG_00060, AOEDCJNG_04143, AOEDCJNG_04009, AOEDCJNG_03052, AOEDCJNG_02400